EMBL GEMs Prevotella loescheii DSM 19665 JCM 12249 ATCC 15930: Fatty acid activation
Organism: Prevotella loescheii DSM 19665 JCM 12249 ATCC 15930
3 reactions and 2 genes.
The model file names no subsystems; reactions are grouped by the subsystem or pathway that their identifiers have in BiGG, VMH, KEGG or MetaCyc, so a group may be only a fragment of its pathway.

reaction | equation | compartment | EC | gene rule | PMID
Fatty acid  CoA ligase  hexadecanoate | ATP + CoA + Hexadecanoate (n-C16:0) -> AMP + Palmitoyl-CoA (n-C16:0CoA) + Diphosphate | cytosol | 6.2.1.3 | F453_RS0103235 [WP_018966712_1] or F453_RS0103660 [WP_018966788_1] | -
Fatty acid  CoA ligase  hexadecenoate | ATP + CoA + Hexadecenoate (n-C16:1) -> AMP + Hexadecenoyl-CoA (n-C16:1CoA) + Diphosphate | cytosol | - | F453_RS0103235 [WP_018966712_1] | -
Fatty acid  CoA ligase  octadecenoate | ATP + CoA + Octadecenoate (n-C18:1) -> AMP + Octadecenoyl-CoA (n-C18:1CoA) + Diphosphate | cytosol | - | F453_RS0103235 [WP_018966712_1] | -